Xenobiotics metabolism in Escherichia coli MP021017 12
Subsystem of AGORA2 Escherichia coli MP021017 12, a genome-scale metabolic model of Escherichia coli MP021017 12, version 2.01. It holds 35 reactions and 38 genes.

- 2-Aryl-2-methylmalonate + H+ ⇌ 2-Arylpropionate + CO2 in the cytosol. 2-Aryl-2-methylmalonate carboxy-lyase, encoded by WP_001691763.1 or ECMP02101712_RS11700.
- Aldophosphamide + H+ + NADH ⇌ Alcophosphamide + NAD+ in the cytosol. alcophosphamide:NAD+ oxidoreductase, encoded by ECMP02101712_RS21600 or WP_000855625.1 or ECMP02101712_RS02190 or ECMP02101712_RS17150 or ECMP02101712_RS05605 or ECMP02101712_RS16035.
- H2O + NAD+ + o-Formylbenzoic acid ⇌ 2 H+ + NADH + Phthalate in the cytosol. 2-carboxybenzaldehyde dehydrogenase, encoded by WP_001410637.1 or WP_000799956.1 or ECMP02101712_RS06385.
- Cyclohexylamine + H2O + O2 → Cyclohexanone + Hydrogen peroxide + Ammonium in the cytosol. Cyclohexylamine:oxygen oxidoreductase (deaminating), encoded by WP_001094499.1 or ECMP02101712_RS10670.
- (1-Hydroxycyclohexan-1-yl)acetyl-CoA ⇌ Acetyl-CoA + Cyclohexanone + H+ in the cytosol. (1-Hydroxycyclohexan-1-yl)acetyl-CoA cyclohexanone-lyase, encoded by ECMP02101712_RS21470 or WP_001013499.1.
- cis-3-Chloro-2-propene-1-ol + NAD+ ⇌ cis-3-Chloroallyl aldehyde + H+ + NADH in the cytosol. cis-3-Chloro-2-propene-1-ol:NAD+ oxidoreductase, encoded by ECMP02101712_RS21600 or ECMP02101712_RS02190 or ECMP02101712_RS17150 or ECMP02101712_RS05605 or ECMP02101712_RS16035 or WP_000855625.1.
- Cephalosporin C + H2O ⇌ Acetate + Deacetylcephalosporin C + H+ in the cytosol. Cephalosporin-C acetylhdrolase, encoded by WP_001336442.1.
- 3,4-Dichloroaniline + Malonyl-CoA ⇌ N-(3,4-Dichlorophenyl)-malonamate + CoA in the cytosol. Malonyl-CoA:3,4-dichloroaniline N-malonyltransferase, encoded by ECMP02101712_RS16115 or WP_000187896.1.
- Dichloromethane + H2O ⇌ 2 Hydrochloric Acid + formaldehyde in the cytosol. Dichloromethane chloride-lyase (chloride-hydrolysing), encoded by WP_000281680.1 or ECMP02101712_RS04445 or ECMP02101712_RS08205.
- formaldehyde + Mycothiol + NAD+ ⇌ H+ + NADH + S-Formylmycothiol in the cytosol. formaldehyde:NAD+ oxidoreductase (mycothiol-formylating), encoded by ECMP02101712_RS06385 or WP_000799956.1 or WP_001410637.1.
- 5,6-Dihydro-5-fluorouracil + H2O ⇌ alpha-Fluoro-beta-ureidopropionic acid + H+ in the cytosol. 5,6-dihydro-5-fluorouracil amidohydrolase, encoded by ECMP02101712_RS02765.
- 5-Deoxy-5-fluorocytidine + H2O + H+ ⇌ 5-Deoxy-5-fluorouridine + Ammonium in the cytosol. 5-deoxy-5-fluorocytidine aminohydrolase, encoded by ECMP02101712_RS00190.
- H2O + N-Formimino-L-aspartate ⇌ N-Formyl-L-aspartate + Ammonium in the cytosol. N-Formimino-L-aspartate iminohydrolase, encoded by ECMP02101712_RS20700.
- 5-Fluorodeoxyuridine + ATP ⇌ 5-Fluorodeoxyuridine monophosphate + ADP in the cytosol. ATP:5-fluorodeoxyuridine 5-phosphotransferase, encoded by WP_001173673.1.
- 5-Fluorouridine + ATP ⇌ 5-Fluorouridine monophosphate + ADP in the cytosol. ATP:5-fluorouridine 5-phosphotransferase, encoded by WP_001685426.1 or ECMP02101712_RS09685.
- 5-Fluorouracil + H+ + 5-Phospho-alpha-D-ribose 1-diphosphate ⇌ 5-Fluorouridine monophosphate + Diphosphate in the cytosol. 5-fluorouridine monophosphate:diphosphate phospho-alpha-D-ribosyl-transferase, encoded by WP_000334221.1 or ECMP02101712_RS11950.
- ATP + Guanidinoethyl methyl phosphate ⇌ ADP + H+ + N-Phosphoguanidinoethyl methyl phosphate in the cytosol. ATP:guanidinoethyyl-methyl-phosphate phosphotransferase, encoded by ECMP02101712_RS11200 or WP_000529576.1.
- 4-Hydroxybenzoylformate + H+ ⇌ 4-Hydroxybenzaldehyde (iJN746) + CO2 in the cytosol. 4-Hydroxybenzoylformate carboxy-lyase, encoded by ECMP02101712_RS14300.
- Chloral Hydrate + H+ + NADH → Trichloroethanol + H2O + NAD+ in the cytosol. Trichloroethanol:NAD+ Oxidoreductase (EC 1.1.1.1), encoded by ECMP02101712_RS17150 or ECMP02101712_RS02190 or ECMP02101712_RS16035 or ECMP02101712_RS05605 or WP_000855625.1 or ECMP02101712_RS21600.
- 2-Hydroxy-4-hydroxymethyl-benzaldehyde + H2O + NAD+ ⇌ 4-Hydroxymethylsalicylate + 2 H+ + NADH in the cytosol. 4-Hydroxymethylsalicylaldehyde: NAD+ Oxidoreductase, encoded by WP_001410637.1 or WP_000799956.1 or ECMP02101712_RS06385.
- 1-Hydroxy-2-naphthaldehyde + H2O + NAD+ ⇌ 1-Hydroxy-2-naphthoate + 2 H+ + NADH in the cytosol. 1-Hydroxy-2-naphthaldehyde: NAD+ Oxidoreductase, encoded by ECMP02101712_RS06385 or WP_000799956.1 or WP_001410637.1.
- 6-Oxo-2-hydroxycyclohexane-1-carboxyl-CoA + H2O ⇌ 3-Hydroxypimelyl-CoA + H+ in the cytosol. 2-hydroxy-6-oxocyclohexane-1-carbonyl-CoA hydrolase (decyclizing), encoded by ECMP02101712_RS12720 or ECMP02101712_RS21455.
- 4-Hydroxy-5-phenyltetrahydro-1,3-oxazin-2-one + NAD+ ⇌ 5-Phenyl-1,3-oxazinane-2,4-dione + H+ + NADH in the cytosol. 4-hydroxy-5-phenyltetrahydro-1,3-oxazin-2-one:NAD+ oxidoreductase, encoded by ECMP02101712_RS21600 or WP_000855625.1 or ECMP02101712_RS02190 or ECMP02101712_RS17150 or ECMP02101712_RS05605 or ECMP02101712_RS16035.
- 3-Isopropylbut-3-enoyl-CoA + H2O ⇌ 3-Isopropylbut-3-enoic acid + CoA + 2 H+ in the cytosol. 3-Isopropylbut-3-enoyl-CoA thioesterase, encoded by ECMP02101712_RS12720 or ECMP02101712_RS21455.
- 2-Oxocyclohexane-1-carbonyl-CoA + H2O ⇌ 2 H+ + Pimeloyl-CoA in the cytosol. 2-Ketocyclohexane-1-carboxyl-CoA Hydrolase, encoded by ECMP02101712_RS12720 or ECMP02101712_RS21455.
- ATP + Deoxy-5-methylcytidylate ⇌ 5-Methyldeoxycytidine diphosphate + ADP in the cytosol. ATP:5-methyldeoxycytidine-5-phosphate phosphotransferase, encoded by WP_000224573.1.
- H2O + 2-Hydroxy-3-methylbenzaldehyde + NAD+ ⇌ 3-Methylsalicylate + 2 H+ + NADH in the cytosol. 3-Methylsalicylaldehyde: NAD+ Oxidoreductase, encoded by WP_000799956.1 or ECMP02101712_RS06385 or WP_001410637.1.
- 1-Naphthaldehyde + H2O + NAD+ ⇌ alpha-Naphthoic acid + 2 H+ + NADH in the cytosol. 1-Naphthaldehyde: NAD+ Oxidoreductase, encoded by WP_001410637.1 or ECMP02101712_RS06385 or WP_000799956.1.
- 2-Naphthaldehyde + H2O + NAD+ ⇌ beta-Naphthoic acid + 2 H+ + NADH in the cytosol. 2-Naphthaldehyde: NAD+ Oxidoreductase, encoded by ECMP02101712_RS06385 or WP_000799956.1 or WP_001410637.1.
- H2O + Penicillin ⇌ H+ + Penicilloic acid in the cytosol. Penicillin hydrolase, encoded by ECMP02101712_RS02765.
- H2O + Penicillin G → Benzylpenicilloic acid + H+ in the cytosol. Penicillin G Hydrolase, encoded by ECMP02101712_RS02765.
- 2-Phenyl-1,3-propanediol monocarbamate + NAD+ ⇌ 3-Carbamoyl-2-phenylpropionaldehyde + H+ + NADH in the cytosol. 2-phenyl-1,3-propanediol monocarbamate:NAD+ oxidoreductase, encoded by ECMP02101712_RS21600 or ECMP02101712_RS02190 or ECMP02101712_RS17150 or ECMP02101712_RS05605 or ECMP02101712_RS16035 or WP_000855625.1.
- NAD+ + trans-3-Chloro-2-propene-1-ol ⇌ H+ + NADH + trans-3-Chloroallyl aldehyde in the cytosol. trans-3-Chloro-2-propene-1-ol:NAD+ oxidoreductase, encoded by ECMP02101712_RS17150 or ECMP02101712_RS02190 or ECMP02101712_RS05605 or ECMP02101712_RS16035 or WP_000855625.1 or ECMP02101712_RS21600.
- 6-Thioinosine 5-monophosphate + H2O + NAD+ ⇌ 6-Thioxanthine 5-monophosphate + H+ + NADH in the cytosol. 6-thioinosine 5-monophosphate:NAD+ oxidoreductase, encoded by WP_001299507.1.
- ATP + Viomycin ⇌ ADP + H+ + O-Phosphoviomycin in the cytosol. ATP:viomycin O-phosphotransferase, encoded by WP_000002907.1 or ECMP02101712_RS03285.